Histidine metabolism in Lactiplantibacillus plantarum 19L3
Subsystem of Lactobacillus plantarum 19L3 (Tjmoutinho/Lactobacillus), a genome-scale metabolic model of Lactiplantibacillus plantarum 19L3. It holds 15 reactions and 15 genes.
The model file names no subsystems; reactions are grouped by the subsystem or pathway that their identifiers have in BiGG, VMH, KEGG or MetaCyc, so a group may be only a fragment of its pathway.

1. 5-Amino-2-oxopentanoate:2-oxoglutarate aminotransferase, EC 2.6.1.9
   2-Oxoglutarate + L-histidinol-phosphate <-> L-Glutamate + imidazole acetol-phosphate  (cytosol)
   Genes: 1399793_._4_._peg_._1815

2. N-Formimino-L-glutamate formiminohydrolase, EC 3.5.3.8
   L-Glutamate + Formamide -> H2O + N-Formimino-L-glutamate  (cytosol)
   Genes: 1399793_._4_._peg_._554

3. 5-Formiminotetrahydrofolate:L-glutamate N-formiminotransferase, EC 2.1.2.5
   L-Glutamate + 5-Formiminotetrahydrofolate <-> Tetrahydrofolate + N-Formimino-L-glutamate  (cytosol)
   Genes: 1399793_._4_._peg_._2982

4. 1-(5-phospho-D-ribosyl)-ATP:diphosphate phospho-alpha-D-ribosyl-transferase, EC 2.4.2.17
   ATP + PRPP -> PPi + H+ + Phosphoribosyl-ATP  (cytosol)
   Genes: 1399793_._4_._peg_._2839

5. Phosphoribosyl-ATP pyrophosphohydrolase, EC 3.6.1.31
   H2O + Phosphoribosyl-ATP -> PPi + 2 H+ + Phosphoribosyl-AMP  (cytosol)
   Genes: 1399793_._4_._peg_._1812 and 1399793_._4_._peg_._1813

6. 1-(5-phospho-D-ribosyl)-AMP 1,6-hydrolase, EC 3.5.4.19
   H2O + Phosphoribosyl-AMP <-> phosphoribosylformiminoaicar-phosphate  (cytosol)
   Genes: 1399793_._4_._peg_._1812 and 1399793_._4_._peg_._1813

7. N-(5'-Phospho-D-ribosylformimino)-5-amino-1- (5''-phospho-D-ribosyl)-4-imidazolecarboxamide ketol-isomerase, EC 5.3.1.16
   H+ + phosphoribosylformiminoaicar-phosphate <-> phosphoribulosylformimino-AICAR-phosphate  (cytosol)
   Genes: 1399793_._4_._peg_._1810

8. Imidazole-glycerol-3-phosphate synthase, EC 2.4.2.-, 4.1.3.-, 4.3.2.10
   L-Glutamine + phosphoribulosylformimino-AICAR-phosphate -> L-Glutamate + 2 H+ + D-erythro-imidazol-glycerol-phosphate + AICAR  (cytosol)
   Genes: 1399793_._4_._peg_._1811

9. D-erythro-1-(Imidazol-4-yl)glycerol 3-phosphate hydro-lyase, EC 4.2.1.19
   D-erythro-imidazol-glycerol-phosphate -> H2O + imidazole acetol-phosphate  (cytosol)
   Genes: 1399793_._4_._peg_._1808 or 1399793_._4_._peg_._2537

10. L-Histidinol-phosphate phosphohydrolase, EC 3.1.3.15
   H2O + L-histidinol-phosphate -> Phosphate + L-Histidinol  (cytosol)
   Genes: 1399793_._4_._peg_._2840

11. L-Histidinol:NAD+ oxidoreductase, EC 1.1.1.23
   NAD + L-Histidinol <-> NADH + H+ + L-Histidinal  (cytosol)
   Genes: 1399793_._4_._peg_._1807 or 1399793_._4_._peg_._1807

12. L-Histidinal:NAD+ oxidoreductase, EC 1.1.1.23
   H2O + NAD + L-Histidinal -> NADH + 2 H+ + L-Histidine  (cytosol)
   Genes: 1399793_._4_._peg_._1807 or 1399793_._4_._peg_._1807

13. beta-Alanyl-N(pai)-methyl-L-histidine hydrolase, EC 3.4.13.20, 3.4.13.5
   H2O + Anserine <-> beta-Alanine + 1-Methylhistidine  (cytosol)
   Genes: 1399793_._4_._peg_._1466

14. N-Formyl-L-aspartate amidohydrolase, EC 3.5.1.15, 3.5.1.8
   H2O + N-Formyl-L-aspartate <-> L-Aspartate + Formate  (cytosol)
   Genes: 1399793_._4_._peg_._1781

15. Imidazole acetaldehyde:NAD+ oxidoreductase, EC 1.2.1.3
   H2O + NAD + Imidazole acetaldehyde -> NADH + 2 H+ + 4-Imidazoleacetate  (cytosol)
   Genes: 1399793_._4_._peg_._60